# Carbon metabolism - Corynebacterium freneyi
KEGG pathway cfy01200
Organism: Corynebacterium freneyi (Prokaryotes > Bacteria > Actinomycetota > Corynebacterium)
The steps and any description are KEGG's general ones. This genome's genes are matched to them by orthology.
Class: Pathway map

Carbon metabolism is the most basic aspect of life. This map presents an overall view of central carbon metabolism, where the number of carbons is shown for each compound denoted by a circle, excluding a cofactor (CoA, CoM, THF, or THMPT) that is replaced by an asterisk. The map contains carbon utilization pathways of glycolysis (map00010), pentose phosphate pathway (map00030), and citrate cycle (map00020), and six known carbon fixation pathways (map00710 and map00720) as well as some pathways of methane metabolism (map00680). The six carbon fixation pathways are: (1) reductive pentose phosphate cycle (Calvin cycle) in plants and cyanobacteria that perform oxygenic photosynthesis, (2) reductive citrate cycle in photosynthetic green sulfur bacteria and some chemolithoautotrophs, (3) 3-hydroxypropionate bi-cycle in photosynthetic green nonsulfur bacteria, two variants of 4-hydroxybutyrate pathways in Crenarchaeota called (4) hydroxypropionate-hydroxybutyrate cycle and (5) dicarboxylate-hydroxybutyrate cycle, and (6) reductive acetyl-CoA pathway in methanogenic bacteria.

[Pentose phosphate pathway (Pentose phosphate cycle) (module M00004, complete in this genome)]
1) beta-D-Glucose 6-phosphate => D-Glucono-1,5-lactone 6-phosphate. beta-D-Glucose 6-phosphate + NADP+ <=> D-Glucono-1,5-lactone 6-phosphate + NADPH + H+ (R02736, EC 1.1.1.363, 1.1.1.49). Catalysed by glucose-6-phosphate 1-dehydrogenase: zwf (I6L56_02540). Alternatively: beta-D-Glucose 6-phosphate + NAD+ <=> D-Glucono-1,5-lactone 6-phosphate + NADH + H+ (R10907, EC 1.1.1.363). Catalysed by glucose-6-phosphate 1-dehydrogenase: zwf.
2) D-Glucono-1,5-lactone 6-phosphate => 6-Phospho-D-gluconate. D-Glucono-1,5-lactone 6-phosphate + H2O <=> 6-Phospho-D-gluconate (R02035, EC 3.1.1.31). Catalysed by 6-phosphogluconolactonase: pgl (I6L56_02530).
3) 6-Phospho-D-gluconate => D-Ribulose 5-phosphate. 6-Phospho-D-gluconate + NADP+ <=> D-Ribulose 5-phosphate + CO2 + NADPH + H+ (R01528, EC 1.1.1.44). Catalysed by 6-phosphogluconate dehydrogenase: gndA (I6L56_03065). Alternatively: 6-Phospho-D-gluconate + NAD+ <=> D-Ribulose 5-phosphate + CO2 + NADH + H+ (R10221, EC 1.1.1.343). Catalysed by 6-phosphogluconate dehydrogenase: gndA.
4) D-Ribulose 5-phosphate <=> D-Xylulose 5-phosphate (R01529, EC 5.1.3.1). Catalysed by ribulose-phosphate 3-epimerase: rpe (I6L56_02455).
5) From the product of step 3: D-Ribulose 5-phosphate <=> D-Ribose 5-phosphate. D-Ribose 5-phosphate <=> D-Ribulose 5-phosphate (R01056, EC 5.3.1.6). Catalysed by ribose 5-phosphate isomerase B: I6L56_11910.
6) D-Ribose 5-phosphate + D-Xylulose 5-phosphate <=> Sedoheptulose 7-phosphate + D-Glyceraldehyde 3-phosphate. Sedoheptulose 7-phosphate + D-Glyceraldehyde 3-phosphate <=> D-Ribose 5-phosphate + D-Xylulose 5-phosphate (R01641, EC 2.2.1.1). Catalysed by transketolase: tkt (I6L56_02550).
7) Sedoheptulose 7-phosphate + D-Glyceraldehyde 3-phosphate <=> D-Erythrose 4-phosphate + D-Fructose 6-phosphate (R08575, EC 2.2.1.2). Catalysed by transaldolase: tal (I6L56_02545).
8) D-Erythrose 4-phosphate + D-Xylulose 5-phosphate <=> D-Fructose 6-phosphate + D-Glyceraldehyde 3-phosphate. D-Fructose 6-phosphate + D-Glyceraldehyde 3-phosphate <=> D-Erythrose 4-phosphate + D-Xylulose 5-phosphate (R01067, EC 2.2.1.1). Catalysed by transketolase: tkt.
9) D-Fructose 6-phosphate <=> alpha-D-Glucose 6-phosphate. alpha-D-Glucose 6-phosphate <=> D-Fructose 6-phosphate (R13199, EC 5.3.1.9). Catalysed by glucose-6-phosphate isomerase: pgi (I6L56_10720).
10) alpha-D-Glucose 6-phosphate <=> beta-D-Glucose 6-phosphate (R02739, EC 5.3.1.9). Catalysed by glucose-6-phosphate isomerase: pgi.

[Glycolysis (Embden-Meyerhof pathway), glucose => pyruvate (module M00001, complete in this genome)]
1) alpha-D-Glucose => alpha-D-Glucose 6-phosphate. ATP + alpha-D-Glucose <=> ADP + alpha-D-Glucose 6-phosphate (R01786, EC 2.7.1.2). Catalysed by glucokinase: I6L56_04105. Alternatively: Polyphosphate + alpha-D-Glucose <=> Polyphosphate + alpha-D-Glucose 6-phosphate (R02189, EC 2.7.1.63). Catalysed by polyphosphate glucokinase: I6L56_01975.
2) alpha-D-Glucose 6-phosphate <=> D-Fructose 6-phosphate. Reaction R13199 (pgi), as in step 9 of module M00004.
3) D-Fructose 6-phosphate => D-Fructose 1,6-bisphosphate. ATP + D-Fructose 6-phosphate <=> ADP + D-Fructose 1,6-bisphosphate (R00756, EC 2.7.1.11). Catalysed by ATP-dependent phosphofructokinase / diphosphate-dependent phosphofructokinase: I6L56_00715.
4) D-Fructose 1,6-bisphosphate <=> Glycerone phosphate + D-Glyceraldehyde 3-phosphate (R01068, EC 4.1.2.13). Catalysed by fructose-bisphosphate aldolase, class I: I6L56_07735.
5) Glycerone phosphate <=> D-Glyceraldehyde 3-phosphate. D-Glyceraldehyde 3-phosphate <=> Glycerone phosphate (R01015, EC 5.3.1.1). Catalysed by triosephosphate isomerase (TIM): tpiA (I6L56_02515).
6) D-Glyceraldehyde 3-phosphate <=> 3-Phospho-D-glyceroyl phosphate. D-Glyceraldehyde 3-phosphate + Orthophosphate + NAD+ <=> 3-Phospho-D-glyceroyl phosphate + NADH + H+ (R01061, EC 1.2.1.12). Catalysed by glyceraldehyde 3-phosphate dehydrogenase (phosphorylating): gap (I6L56_02505), I6L56_05550.
7) 3-Phospho-D-glyceroyl phosphate <=> 3-Phospho-D-glycerate. ATP + 3-Phospho-D-glycerate <=> ADP + 3-Phospho-D-glyceroyl phosphate (R01512, EC 2.7.2.3). Catalysed by phosphoglycerate kinase: I6L56_02510.
8) 3-Phospho-D-glycerate <=> 2-Phospho-D-glycerate. 2-Phospho-D-glycerate <=> 3-Phospho-D-glycerate (R01518, EC 5.4.2.11). Catalysed by 2,3-bisphosphoglycerate-dependent phosphoglycerate mutase: I6L56_09655.
9) 2-Phospho-D-glycerate <=> Phosphoenolpyruvate. 2-Phospho-D-glycerate <=> Phosphoenolpyruvate + H2O (R00658, EC 4.2.1.11). Catalysed by enolase 1/2/3: eno (I6L56_05400).
10) Phosphoenolpyruvate => Pyruvate. ATP + Pyruvate <=> ADP + Phosphoenolpyruvate (R00200, EC 2.7.1.40). Catalysed by pyruvate kinase: pyk (I6L56_03630), I6L56_08085.

[Citrate cycle (TCA cycle, Krebs cycle) (module M00009, complete in this genome)]
1) Acetyl-CoA + Oxaloacetate <=> Citrate. Citrate + CoA <=> Acetyl-CoA + H2O + Oxaloacetate (R00351, EC 2.3.3.1, 2.3.3.5). Catalysed by citrate synthase: I6L56_06370; 2-methylcitrate synthase: I6L56_06245.
2) Citrate => Isocitrate. Citrate <=> cis-Aconitate + H2O (R01325, EC 4.2.1.3). Catalysed by aconitate hydratase: acnA (I6L56_02660). Then: Isocitrate <=> cis-Aconitate + H2O (R01900, EC 4.2.1.3). Catalysed by aconitate hydratase: acnA. Alternatively: Citrate <=> Isocitrate (R01324, EC 4.2.1.3). Catalysed by aconitate hydratase: acnA.
3) Isocitrate => 2-Oxoglutarate. Isocitrate + NADP+ <=> Oxalosuccinate + NADPH + H+ (R01899, EC 1.1.1.42). Catalysed by isocitrate dehydrogenase: I6L56_10590. Then: Oxalosuccinate <=> 2-Oxoglutarate + CO2 (R00268, EC 1.1.1.42). Catalysed by isocitrate dehydrogenase: I6L56_10590. Alternatively: Isocitrate + NADP+ <=> 2-Oxoglutarate + CO2 + NADPH + H+ (R00267, EC 1.1.1.42). Catalysed by isocitrate dehydrogenase: I6L56_10590.
4) 2-Oxoglutarate + Enzyme N6-(lipoyl)lysine => [Dihydrolipoyllysine-residue succinyltransferase] S-succinyldihydrolipoyllysine. 2-Oxoglutarate + Thiamin diphosphate <=> 3-Carboxy-1-hydroxypropyl-ThPP + CO2 (R00621, EC 1.2.4.2). Catalysed by multifunctional 2-oxoglutarate metabolism enzyme: I6L56_00255. Then: 3-Carboxy-1-hydroxypropyl-ThPP + Enzyme N6-(lipoyl)lysine <=> [Dihydrolipoyllysine-residue succinyltransferase] S-succinyldihydrolipoyllysine + Thiamin diphosphate (R03316, EC 1.2.4.2). Catalysed by multifunctional 2-oxoglutarate metabolism enzyme: I6L56_00255. Alternatively: 2-Oxoglutarate + Enzyme N6-(lipoyl)lysine <=> [Dihydrolipoyllysine-residue succinyltransferase] S-succinyldihydrolipoyllysine + CO2 (R01700, EC 1.2.4.2). Catalysed by multifunctional 2-oxoglutarate metabolism enzyme: I6L56_00255.
5) [Dihydrolipoyllysine-residue succinyltransferase] S-succinyldihydrolipoyllysine => Succinyl-CoA + Enzyme N6-(dihydrolipoyl)lysine. Succinyl-CoA + Enzyme N6-(dihydrolipoyl)lysine <=> CoA + [Dihydrolipoyllysine-residue succinyltransferase] S-succinyldihydrolipoyllysine (R02570, EC 2.3.1.61). Catalysed by multifunctional 2-oxoglutarate metabolism enzyme: I6L56_00255.
6) Enzyme N6-(dihydrolipoyl)lysine => Enzyme N6-(lipoyl)lysine. Enzyme N6-(dihydrolipoyl)lysine + NAD+ <=> Enzyme N6-(lipoyl)lysine + NADH + H+ (R07618, EC 1.8.1.4). Catalysed by dihydrolipoyl dehydrogenase: lpdA (I6L56_09550).
7) Succinyl-CoA <=> Succinate. Succinyl-CoA + Acetate <=> Acetyl-CoA + Succinate (R10343, EC 2.8.3.18). Catalysed by succinyl-CoA:acetate CoA-transferase: I6L56_00865, I6L56_00870.
8) Succinate <=> Fumarate. Quinone + Succinate <=> Hydroquinone + Fumarate (R02164, EC 1.3.5.1). Catalysed by succinate dehydrogenase flavoprotein subunit: I6L56_09585; succinate dehydrogenase iron-sulfur subunit: I6L56_09590; succinate dehydrogenase cytochrome b subunit: I6L56_09580.
9) Fumarate <=> (S)-Malate. (S)-Malate <=> Fumarate + H2O (R01082, EC 4.2.1.2). Catalysed by fumarate hydratase, class II: I6L56_05155.
10) (S)-Malate => Oxaloacetate. (S)-Malate + NAD+ <=> Oxaloacetate + NADH + H+ (R00342, EC 1.1.1.37). Catalysed by malate dehydrogenase: I6L56_11980. Alternatively: (S)-Malate + Quinone <=> Oxaloacetate + Hydroquinone (R00361, EC 1.1.5.4). Catalysed by malate dehydrogenase (quinone): mqo (I6L56_01510).

[Methylcitrate cycle (module M00982, complete in this genome)]
1) Oxaloacetate + Propanoyl-CoA <=> 2-Methylcitrate. 2-Methylcitrate + CoA <=> Propanoyl-CoA + Oxaloacetate + H2O (R00931, EC 2.3.3.5). Catalysed by 2-methylcitrate synthase: I6L56_06245.
2) 2-Methylcitrate => 2-Methyl-trans-aconitate. Reaction R11263. No gene is listed for this step.
3) 2-Methyl-trans-aconitate => (Z)-But-2-ene-1,2,3-tricarboxylate. Reaction R11264. No gene is listed for this step.
- Alternative to steps 2-3: 2-Methylcitrate => (Z)-But-2-ene-1,2,3-tricarboxylate. 2-Methylcitrate <=> (Z)-But-2-ene-1,2,3-tricarboxylate + H2O (R04424, EC 4.2.1.79). Catalysed by 2-methylcitrate dehydratase: I6L56_06255.
4) (Z)-But-2-ene-1,2,3-tricarboxylate <=> (2S,3R)-3-Hydroxybutane-1,2,3-tricarboxylate. (2S,3R)-3-Hydroxybutane-1,2,3-tricarboxylate <=> (Z)-But-2-ene-1,2,3-tricarboxylate + H2O (R04425, EC 4.2.1.99). Catalysed by aconitate hydratase A / 2-methylisocitrate dehydratase: acnA.
5) (2S,3R)-3-Hydroxybutane-1,2,3-tricarboxylate <=> Succinate. (2S,3R)-3-Hydroxybutane-1,2,3-tricarboxylate <=> Pyruvate + Succinate (R00409, EC 4.1.3.30). Catalysed by isocitrate/methylisocitrate lyase: aceA (I6L56_09560); methylisocitrate lyase: prpB (I6L56_06250).
6) Succinate <=> Fumarate. Reaction R02164 (I6L56_09585, I6L56_09590, I6L56_09580), as in step 8 of module M00009.
7) Fumarate <=> (S)-Malate. Reaction R01082 (I6L56_05155), as in step 9 of module M00009.
8) (S)-Malate => Oxaloacetate. Reaction R00342 (I6L56_11980), as in step 10 of module M00009. Alternatively: Reaction R00361 (mqo), as in step 10 of module M00009.

[Glyoxylate cycle (module M00012, complete in this genome)]
1) Acetyl-CoA + Oxaloacetate <=> Citrate. Reaction R00351 (I6L56_06370, I6L56_06245), as in step 1 of module M00009.
2) Citrate => cis-Aconitate. Reaction R01325 (acnA), as in step 2 of module M00009.
3) cis-Aconitate => Isocitrate. Reaction R01900 (acnA), as in step 2 of module M00009.
4) Isocitrate => Glyoxylate. Isocitrate <=> Succinate + Glyoxylate (R00479, EC 4.1.3.1). Catalysed by isocitrate/methylisocitrate lyase: aceA.
5) Acetyl-CoA + Glyoxylate <=> (S)-Malate. (S)-Malate + CoA <=> Acetyl-CoA + H2O + Glyoxylate (R00472, EC 2.3.3.9). Catalysed by malate synthase: I6L56_09565.
6) (S)-Malate <=> Oxaloacetate. Reaction R00342 (I6L56_11980), as in step 10 of module M00009.

[Serine biosynthesis, glycerate-3P => serine (module M00020, complete in this genome)]
1) 3-Phospho-D-glycerate => 3-Phosphonooxypyruvate. 3-Phospho-D-glycerate + NAD+ <=> 3-Phosphonooxypyruvate + NADH + H+ (R01513, EC 1.1.1.95). Catalysed by D-3-phosphoglycerate dehydrogenase / 2-oxoglutarate reductase: serA (I6L56_00825).
2) 3-Phosphonooxypyruvate => O-Phospho-L-serine. O-Phospho-L-serine + 2-Oxoglutarate <=> 3-Phosphonooxypyruvate + L-Glutamate (R04173, EC 2.6.1.52). Catalysed by phosphoserine aminotransferase: serC (I6L56_06375).
3) O-Phospho-L-serine => L-Serine. O-Phospho-L-serine + H2O <=> L-Serine + Orthophosphate (R00582, EC 3.1.3.3). Catalysed by phosphoserine phosphatase: serB (I6L56_11675).

[Propanoyl-CoA metabolism, propanoyl-CoA => succinyl-CoA (module M00741, complete in this genome)]
1) Propanoyl-CoA => (S)-Methylmalonyl-CoA. ATP + Propanoyl-CoA + HCO3- <=> ADP + Orthophosphate + (S)-Methylmalonyl-CoA (R01859, EC 6.4.1.3). Catalysed by acetyl-CoA/propionyl-CoA/long-chain acyl-CoA carboxylase, biotin carboxylase, biotin carboxyl carrier protein: I6L56_06230; propionyl-CoA/long-chain acyl-CoA carboxylase carboxyl transferase subunit: I6L56_06200, I6L56_06205; acyl-CoA carboxylase epsilon subunit: I6L56_06210.
2) (S)-Methylmalonyl-CoA => (R)-Methylmalonyl-CoA. (R)-Methylmalonyl-CoA <=> (S)-Methylmalonyl-CoA (R02765, EC 5.1.99.1). Catalysed by methylmalonyl-CoA/ethylmalonyl-CoA epimerase: mce (I6L56_00575).
3) (R)-Methylmalonyl-CoA <=> Succinyl-CoA (R00833, EC 5.4.99.2). Catalysed by methylmalonyl-CoA mutase: I6L56_02735, scpA (I6L56_02740).

[Cysteine biosynthesis, serine => cysteine (module M00021, complete in this genome)]
1) L-Serine => O-Acetyl-L-serine. L-Serine + Acetyl-CoA <=> O-Acetyl-L-serine + CoA (R00586, EC 2.3.1.30). Catalysed by serine O-acetyltransferase: cysE (I6L56_06565).
2) O-Acetyl-L-serine + Hydrogen sulfide => L-Cysteine. O-Acetyl-L-serine + Hydrogen sulfide <=> L-Cysteine + Acetate (R00897, EC 2.5.1.47). Catalysed by cysteine synthase: cysK (I6L56_06560).

[Phosphate acetyltransferase-acetate kinase pathway, acetyl-CoA => acetate (module M00579, complete in this genome)]
1) Acetyl-CoA <=> Acetyl phosphate. Acetyl-CoA + Orthophosphate <=> CoA + Acetyl phosphate (R00230, EC 2.3.1.8). Catalysed by phosphate acetyltransferase: pta (I6L56_07555).
2) Acetyl phosphate <=> Acetate. ATP + Acetate <=> ADP + Acetyl phosphate (R00315, EC 2.7.2.1). Catalysed by acetate kinase: I6L56_07550.

[Reductive pentose phosphate cycle (Calvin cycle) (module M00165, partly present)]
1) CO2 + D-Ribulose 1,5-bisphosphate => 3-Phospho-D-glycerate. Reaction R00024. No gene is listed for this step.
2) 3-Phospho-D-glycerate <=> 3-Phospho-D-glyceroyl phosphate. Reaction R01512 (I6L56_02510), as in step 7 of module M00001.
3) 3-Phospho-D-glyceroyl phosphate <=> D-Glyceraldehyde 3-phosphate. Reaction R01061 (gap, I6L56_05550), as in step 6 of module M00001.
4) D-Glyceraldehyde 3-phosphate <=> Glycerone phosphate. Reaction R01015 (tpiA), as in step 5 of module M00001.
5) D-Glyceraldehyde 3-phosphate + Glycerone phosphate <=> D-Fructose 1,6-bisphosphate. Reaction R01068 (I6L56_07735), as in step 4 of module M00001.
6) D-Fructose 1,6-bisphosphate => D-Fructose 6-phosphate. D-Fructose 1,6-bisphosphate + H2O <=> D-Fructose 6-phosphate + Orthophosphate (R00762, EC 3.1.3.11). Catalysed by fructose-1,6-bisphosphatase II: glpX (I6L56_05150).
7) D-Fructose 6-phosphate + D-Glyceraldehyde 3-phosphate <=> D-Erythrose 4-phosphate + D-Xylulose 5-phosphate. Reaction R01067 (tkt), as in step 8 of module M00004.
8) D-Erythrose 4-phosphate + Glycerone phosphate => Sedoheptulose 1,7-bisphosphate. Sedoheptulose 1,7-bisphosphate <=> Glycerone phosphate + D-Erythrose 4-phosphate (R01829, EC 4.1.2.13). Catalysed by fructose-bisphosphate aldolase, class I: I6L56_07735.
9) From the product of step 7: D-Erythrose 4-phosphate + D-Fructose 6-phosphate <=> Sedoheptulose 7-phosphate + D-Glyceraldehyde 3-phosphate. Reaction R08575 (tal), as in step 7 of module M00004.
10) From the product of step 8: Sedoheptulose 1,7-bisphosphate => Sedoheptulose 7-phosphate. Reaction R01845. No gene is listed for this step.
11) Sedoheptulose 7-phosphate + D-Glyceraldehyde 3-phosphate <=> D-Ribose 5-phosphate + D-Xylulose 5-phosphate. Reaction R01641 (tkt), as in step 6 of module M00004.
12) D-Ribose 5-phosphate <=> D-Ribulose 5-phosphate. Reaction R01056 (I6L56_11910), as in step 5 of module M00004.
13) From the product of step 11: D-Xylulose 5-phosphate <=> D-Ribulose 5-phosphate. Reaction R01529 (rpe), as in step 4 of module M00004.
14) D-Ribulose 5-phosphate => D-Ribulose 1,5-bisphosphate. Reaction R01523. No gene is listed for this step.

[Glycine cleavage system (module M00621, partly present)]
1) Glycine + Lipoylprotein => [Protein]-S8-aminomethyldihydrolipoyllysine + CO2. Reaction R03425. No gene is listed for this step.
2) [Protein]-S8-aminomethyldihydrolipoyllysine + Tetrahydrofolate <=> Dihydrolipoylprotein + 5,10-Methylenetetrahydrofolate + Ammonia (R04125, EC 2.1.2.10). Catalysed by glycine cleavage system T protein (aminomethyltransferase): gcvT (I6L56_06295).
3) Dihydrolipoylprotein => Lipoylprotein. Dihydrolipoylprotein + NAD+ <=> Lipoylprotein + NADH + H+ (R03815, EC 1.8.1.4). Catalysed by dihydrolipoyl dehydrogenase: lpdA.
4) From the substrate of step 2: Glycine + Tetrahydrofolate => Ammonia + 5,10-Methylenetetrahydrofolate. Glycine + Tetrahydrofolate + NAD+ <=> 5,10-Methylenetetrahydrofolate + Ammonia + CO2 + NADH + H+ (R01221, EC 1.4.1.27). Catalysed by dihydrolipoyl dehydrogenase: lpdA; glycine cleavage system T protein (aminomethyltransferase): gcvT.

[Further reactions]
- Acetyl-CoA => Malonyl-CoA. ATP + Acetyl-CoA + HCO3- <=> ADP + Orthophosphate + Malonyl-CoA (R00742, EC 6.4.1.2). Catalysed by acetyl-CoA/propionyl-CoA/long-chain acyl-CoA carboxylase, biotin carboxylase, biotin carboxyl carrier protein: I6L56_06230.
- 3-Hydroxypropionyl-CoA => Propenoyl-CoA. 3-Hydroxypropionyl-CoA <=> Propenoyl-CoA + H2O (R03045, EC 4.2.1.17). Catalysed by 3-hydroxyacyl-CoA dehydrogenase / enoyl-CoA hydratase / 3-hydroxybutyryl-CoA epimerase: I6L56_07860.
- Crotonoyl-CoA <=> (S)-3-Hydroxybutanoyl-CoA. (S)-3-Hydroxybutanoyl-CoA <=> Crotonoyl-CoA + H2O (R03026, EC 4.2.1.17). Catalysed by 3-hydroxyacyl-CoA dehydrogenase / enoyl-CoA hydratase / 3-hydroxybutyryl-CoA epimerase: I6L56_07860.
- (S)-3-Hydroxybutanoyl-CoA <=> Acetoacetyl-CoA. (S)-3-Hydroxybutanoyl-CoA + NAD+ <=> Acetoacetyl-CoA + NADH + H+ (R01975, EC 1.1.1.35). Catalysed by 3-hydroxyacyl-CoA dehydrogenase / enoyl-CoA hydratase / 3-hydroxybutyryl-CoA epimerase: I6L56_07860.
- Acetoacetyl-CoA <=> Acetyl-CoA. 2 Acetyl-CoA <=> CoA + Acetoacetyl-CoA (R00238, EC 2.3.1.9). Catalysed by acetyl-CoA C-acetyltransferase: I6L56_06805, I6L56_07855, I6L56_10920.
- Acetyl-CoA <=> Pyruvate. 2 Reduced ferredoxin + Acetyl-CoA + CO2 + 2 H+ <=> 2 Oxidized ferredoxin + Pyruvate + CoA (R01196, EC 1.2.7.1). Catalysed by pyruvate ferredoxin oxidoreductase alpha subunit: I6L56_12255; pyruvate ferredoxin oxidoreductase beta subunit: I6L56_12260; pyruvate ferredoxin oxidoreductase gamma subunit: I6L56_12250.
- Phosphoenolpyruvate => Oxaloacetate. Orthophosphate + Oxaloacetate <=> H2O + Phosphoenolpyruvate + CO2 (R00345, EC 4.1.1.31). Catalysed by phosphoenolpyruvate carboxylase: ppc (I6L56_02520).
- (2S)-Ethylmalonyl-CoA <=> (2R)-Ethylmalonyl-CoA (R09979, EC 5.1.99.1). Catalysed by methylmalonyl-CoA/ethylmalonyl-CoA epimerase: mce.
- Pyruvate => Oxaloacetate. ATP + Pyruvate + HCO3- <=> ADP + Orthophosphate + Oxaloacetate (R00344, EC 6.4.1.1). Catalysed by pyruvate carboxylase: I6L56_06240.
- Hydrogen peroxide => Oxygen. 2 Hydrogen peroxide <=> Oxygen + 2 H2O (R00009, EC 1.11.1.6). Catalysed by catalase: I6L56_08790, I6L56_09255.
- Glycine => L-Serine. 5,10-Methylenetetrahydrofolate + Glycine + H2O <=> Tetrahydrofolate + L-Serine (R00945, EC 2.1.2.1). Catalysed by glycine hydroxymethyltransferase: I6L56_05280.
- (S)-Malate <=> Pyruvate. (S)-Malate + NAD+ <=> Pyruvate + CO2 + NADH + H+ (R00214, EC 1.1.1.38). Catalysed by malate dehydrogenase (oxaloacetate-decarboxylating): I6L56_03545.
- Acetate => Acetyl-CoA. ATP + Acetate + CoA <=> AMP + Diphosphate + Acetyl-CoA (R00235, EC 6.2.1.1). Catalysed by acetyl-CoA synthetase: I6L56_07020.
- 10-Formyltetrahydrofolate => 5,10-Methenyltetrahydrofolate. 5,10-Methenyltetrahydrofolate + H2O <=> 10-Formyltetrahydrofolate + H+ (R01655, EC 3.5.4.9). Catalysed by methylenetetrahydrofolate dehydrogenase (NADP+) / methenyltetrahydrofolate cyclohydrolase: I6L56_10560.
- 5,10-Methenyltetrahydrofolate => 5,10-Methylenetetrahydrofolate. 5,10-Methylenetetrahydrofolate + NADP+ <=> 5,10-Methenyltetrahydrofolate + NADPH (R01220, EC 1.5.1.5). Catalysed by methylenetetrahydrofolate dehydrogenase (NADP+) / methenyltetrahydrofolate cyclohydrolase: I6L56_10560.
- 5,10-Methylenetetrahydrofolate => 5-Methyltetrahydrofolate. 5-Methyltetrahydrofolate + NAD+ <=> 5,10-Methylenetetrahydrofolate + NADH + H+ (R07168, EC 1.5.1.54). Catalysed by methylenetetrahydrofolate reductase (NADH): metF (I6L56_04060).
- Propanoyl-CoA => Propenoyl-CoA. Propanoyl-CoA + Oxygen <=> Propenoyl-CoA + Hydrogen peroxide (R12356, EC 1.3.3.6). Catalysed by acyl-CoA oxidase: I6L56_08750.
- 3-Oxopropanoate => Acetyl-CoA. 3-Oxopropanoate + CoA + NAD+ <=> Acetyl-CoA + CO2 + NADH + H+ (R00705, EC 1.2.1.18, 1.2.1.27). Catalysed by malonate-semialdehyde dehydrogenase (acetylating) / methylmalonate-semialdehyde dehydrogenase: I6L56_06530.
- 3-Oxopropanoate => Acetyl-CoA. 3-Oxopropanoate + CoA + NADP+ <=> Acetyl-CoA + CO2 + NADPH + H+ (R00706, EC 1.2.1.18). Catalysed by malonate-semialdehyde dehydrogenase (acetylating) / methylmalonate-semialdehyde dehydrogenase: I6L56_06530.
- D-Ribose 5-phosphate <=> 5-Phospho-alpha-D-ribose 1-diphosphate. ATP + D-Ribose 5-phosphate <=> AMP + 5-Phospho-alpha-D-ribose 1-diphosphate (R01049, EC 2.7.6.1). Catalysed by ribose-phosphate pyrophosphokinase: I6L56_05480.
- Pyruvate => Acetyl-CoA. Pyruvate + CoA + NAD+ <=> Acetyl-CoA + CO2 + NADH + H+ (R00209, EC 1.2.1.104). Catalysed by pyruvate dehydrogenase E1 component: aceE (I6L56_04495); dihydrolipoyl dehydrogenase: lpdA; pyruvate dehydrogenase E2 component (dihydrolipoyllysine-residue acetyltransferase): sucB (I6L56_04235).
- Butanoyl-CoA => Crotonoyl-CoA. Butanoyl-CoA + FAD <=> FADH2 + Crotonoyl-CoA (R01175, EC 1.3.3.6). Catalysed by acyl-CoA oxidase: I6L56_08750.
- (S)-3-Hydroxybutanoyl-CoA <=> Acetoacetyl-CoA. (S)-3-Hydroxybutanoyl-CoA + NADP+ <=> Acetoacetyl-CoA + NADPH + H+ (R01976, EC 1.1.1.157). Catalysed by 3-hydroxybutyryl-CoA dehydrogenase: I6L56_04830.
- 2-Oxoglutarate => Succinyl-CoA. 2-Oxoglutarate + CoA + NAD+ <=> Succinyl-CoA + CO2 + NADH + H+ (R08549, EC 1.2.1.105). Catalysed by dihydrolipoyl dehydrogenase: lpdA; multifunctional 2-oxoglutarate metabolism enzyme: I6L56_00255.
- alpha-D-Glucose 6-phosphate <=> beta-D-Fructose 6-phosphate (R02740, EC 5.3.1.9). Catalysed by glucose-6-phosphate isomerase: pgi.
- L-Serine => Ammonia + Pyruvate. L-Serine <=> Pyruvate + Ammonia (R00220, EC 4.3.1.17, 4.3.1.19). Catalysed by L-serine dehydratase: I6L56_02255; threonine dehydratase: ilvA (I6L56_03875).
- D-Gluconic acid => 6-Phospho-D-gluconate. ATP + D-Gluconic acid <=> ADP + 6-Phospho-D-gluconate (R01737, EC 2.7.1.12). Catalysed by gluconokinase: I6L56_08130.

[Modules complete in this genome]
- Serine biosynthesis, glycerate-3P => serine (M00020)
- Cysteine biosynthesis, serine => cysteine (M00021)
- Citrate cycle, first carbon oxidation, oxaloacetate => 2-oxoglutarate (M00010)
- Citrate cycle, second carbon oxidation, 2-oxoglutarate => oxaloacetate (M00011)
- Glyoxylate cycle (M00012)
- Glycolysis, core module involving three-carbon compounds (M00002)
- Pentose phosphate pathway (Pentose phosphate cycle) (M00004)
- PRPP biosynthesis, ribose-5P => PRPP (M00005)
- Pentose phosphate pathway, oxidative phase, glucose-6P => ribulose-5P (M00006)
- Glycolysis (Embden-Meyerhof pathway), glucose => pyruvate (M00001)
- Pentose phosphate pathway, non-oxidative phase, fructose-6P => ribose-5P (M00007)
- Citrate cycle (TCA cycle, Krebs cycle) (M00009)
- Propanoyl-CoA metabolism, propanoyl-CoA => succinyl-CoA (M00741)
- Phosphate acetyltransferase-acetate kinase pathway, acetyl-CoA => acetate (M00579)
- CAM (Crassulacean acid metabolism), dark (M00168)
- Pyruvate oxidation, pyruvate => acetyl-CoA (M00307)
- Methylcitrate cycle (M00982)
